One subsystem of AGORA2 Escherichia coli KTE144, a genome-scale metabolic model of Escherichia coli KTE144, version 2.01: 5 reactions and 5 genes.

1. 6-phospho-3-hexuloisomerase, EC 5.3.1.27
   D-arabino-6-Phospho-hex-3-ulose <=> D-Fructose 6-phosphate  (cytosol)
   Genes: WP_001149572.1 or A1YY_RS05275

2. alpha,beta-Dihydroxyethyl-TPP:formaldehyde glycolaldehydetransferase
   alpha,beta-Dihydroxyethyl-ThDP + formaldehyde <=> glycerone + H+ + Thiamine diphosphate  (cytosol)
   Genes: WP_000006815.1

3. D-Xylulose-5-phosphate:formaldehyde glycolaldehydetransferase
   formaldehyde + D-xylulose 5-phosphate(2-) <=> glycerone + Glyceraldehyde 3-phosphate  (cytosol)
   Genes: WP_000006815.1

4. formaldehyde dehydrogenase, EC 1.1.1, 1.1.1.284
   hydroxymethylglutathione + NAD+ <=> S-formylglutathionate(1-) + H+ + NADH  (cytosol)
   Genes: A1YY_RS21495 or WP_000842102.1

5. S-(hydroxymethyl)glutathione:NADP+ oxidoreductase, EC 1.1.1.284
   S-(hydroxymethyl)glutathione(1-) + NADP+ <=> S-formylglutathionate(1-) + H+ + NADPH  (cytosol)
   Genes: A1YY_RS21495 or WP_000842102.1

Subsystem: Methane metabolism